Glycerolipid metabolism in Phoenicibacter congonensis
Subsystem of 1944646.3 (emmamglass/ProbioticsAndWomensHealth), a genome-scale metabolic model of Phoenicibacter congonensis. It holds 4 reactions and 7 genes.
The model file names no subsystems; reactions are grouped by the subsystem or pathway that their identifiers have in BiGG, VMH, KEGG or MetaCyc, so a group may be only a fragment of its pathway.
The model names genes by KEGG entries, such as caer:CSV91_03150. These are probably homologs, not this organism's own genes.

1. Diglucosyl diacylglycerol synthase (rxn06671_c), EC 2.4.1.-, 2.4.1.315
   UDP-glucose + Glcbeta1->3acyl2Gro ⇌ Diglucosyl-diacylglycerol + UDP  (cytosol)
   Genes: caer:CSV91_03150

2. Phosphatidylglycerol:Membrane-Derived-Oligosaccharide-D-Glucose Glycerophosphotransferase (rxn06850_c), EC 2.7.8.20
   Phosphatidylglycerol + Diglucosyl-diacylglycerol ⇌ Glycerophosphoglycoglycerolipid + 1,2-Diacyl-sn-glycerol  (cytosol)
   Genes: bar:GBAA_1436

3. UDPglucose:1,2-diacylglycerol 3-D-glucosyltransferase (rxn06219_c), EC 2.4.1.157, 2.4.1.336
   1,2-Diacyl-sn-glycerol + UDP-glucose ⇌ Glcbeta1->3acyl2Gro + UDP  (cytosol)
   Genes: caer:CSV91_03150 or pcat:Pcatena_07100 or ocy:OSSY52_22400

4. ATP:1,2-diacylglycerol 3-phosphotransferase (rxn06139_c), EC 2.7.1.107
   ATP + 1,2-Diacyl-sn-glycerol ⇌ ADP + H+ + 1,2-diacyl-sn-glycerol 3-phosphate  (cytosol)
   Genes: gfe:Gferi_13365 or ddt:AAY81_06460 or apr:Apre_0330